pentose phosphate pathway (oxidative branch) I in an organism or community that the file does not name
Subsystem of bin_015 (David-Lee86/min-com-choc), a genome-scale metabolic model of an organism or community that the file does not name. It holds 3 reactions and 5 genes.

1. D-Glucose-6-phosphate:NADP+ 1-oxoreductase
   D-glucopyranose 6-phosphate + NADP+ -> 6-phospho D-glucono-1,5-lactone + NADPH + H+  (cytosol)
   Genes: (bin_015_contig11_134807_135430_-) or (bin_015_contig11_133959_134876_-)

2. 6-Phospho-D-glucono-1,5-lactone lactonohydrolase
   6-phospho D-glucono-1,5-lactone + H2O -> H+ + D-gluconate 6-phosphate  (cytosol)
   Genes: (bin_015_contig5_23054_23191_-) or (bin_015_contig5_23238_23630_-)

3. 6-Phospho-D-gluconate:NADP+ 2-oxidoreductase (decarboxylating)
   D-gluconate 6-phosphate + NADP+ -> D-ribulose 5-phosphate + CO2 + NADPH  (cytosol)
   Genes: bin_015_contig5_24792_25775_-

Genes: bin_015_contig5_24792_25775_-, bin_015_contig5_23054_23191_-, bin_015_contig5_23238_23630_-, bin_015_contig11_134807_135430_-, bin_015_contig11_133959_134876_-